N-glycan synthesis in Mus musculus
Subsystem of Mus musculus (SchroederLabWSU/ecMMU1868-TPS), a genome-scale metabolic model of Mus musculus. It holds 20 reactions and 5 genes.

reaction | equation | compartment | EC | gene rule | PMID
DOLPH_Uer: Dolichol-phosphate phosphohydrolase, human (uterus) | 0.1 Dolichyl Phosphate + Water => 0.1 Dolichol, Human Uterine Homolog + Orthophosphate | endoplasmic_reticulum | - | Alg10 | -
DOLICHOL_Uter: Dolichol diffusion, human (uterus) | 0.1 Dolichol, Human Uterine Homolog [endoplasmic_reticulum] => 0.1 Dolichol, Human Uterine Homolog [cytoplasm] | several | - | - | -
DOLICHOL_Uter_REV: Dolichol diffusion, human (uterus) (reversible) | 0.1 Dolichol, Human Uterine Homolog [cytoplasm] => 0.1 Dolichol, Human Uterine Homolog [endoplasmic_reticulum] | several | - | - | -
DOLK_U: Dolichol kinase, human (uterus) | Cytidine-5'-Triphosphate + 0.1 Dolichol, Human Uterine Homolog => Cytidine-5'-DIphosphate + 0.1 Dolichyl Phosphate + Proton | cytoplasm | - | - | -
DOLPMT_U: Dolichyl-phosphate D-mannosyltransferase (uterus) | 0.1 Dolichyl Phosphate + Guanosine-Diphosphate-Alpha-D-Mannose => 0.1 Dolichyl Phosphate D-Mannose, Human Uterine Homolog + Guanosine-5'-Diphosphate | cytoplasm | - | Dpm3 and Dpm2 and Dpm1 | -
DOLMANP_Uter: Dolichol-phosphate mannose flippase (uterus) | 0.1 Dolichyl Phosphate D-Mannose, Human Uterine Homolog [cytoplasm] => 0.1 Dolichyl Phosphate D-Mannose, Human Uterine Homolog [endoplasmic_reticulum] | several | - | - | -
DOLP_Uter: Dolichol phosphate flippase (uterus) | 0.1 Dolichyl Phosphate [endoplasmic_reticulum] => 0.1 Dolichyl Phosphate [cytoplasm] | several | - | - | -
FT: Trans,trans,cis-geranylgeranyl diphosphate synthase | Farnesyl Diphosphate + Isopentenyl Diphosphate => Diphosphate + Trans,Trans,Cis-Geranylgeranyl Diphosphate | cytoplasm | 2.5.1.- | - | -
GGT_L: Geranylgeranyltransferase (liver) | 17.6 Isopentenyl Diphosphate + Trans,Trans,Cis-Geranylgeranyl Diphosphate => 0.1 Dehydrodolichol Diphosphate, Human Liver Homolog + 17.6 Diphosphate | cytoplasm | - | - | -
DEDOLP1_L: Dehydrodolichol diphosphate phosphatase (liver) | 0.1 Dehydrodolichol Diphosphate, Human Liver Homolog + Water => 0.1 Dehydrodolichol Phosphate, Human Liver Homolog + Proton + Orthophosphate | cytoplasm | - | - | -
DEDOLP2_L: Dehydrodolichol phosphate phosphatase (liver) | 0.1 Dehydrodolichol Phosphate, Human Liver Homolog + Water => 0.1 Dehydrodolichol, Human Liver Homolog + Orthophosphate | cytoplasm | - | - | -
DEDOLR_L: Dehydrodolichol reductase (liver) | 0.1 Dehydrodolichol, Human Liver Homolog + Proton + Nicotinamide Adenine Dinucleotide Phosphate - Reduced => 0.1 Dolichol, Human Liver Homolog + Nicotinamide Adenine Dinucleotide Phosphate | cytoplasm | - | - | -
DOLICHOL_Lter_REV: Dolichol diffusion, human (liver) (reversible) | 0.1 Dolichol, Human Liver Homolog [cytoplasm] => 0.1 Dolichol, Human Liver Homolog [endoplasmic_reticulum] | several | - | - | -
DOLICHOL_Lter: Dolichol diffusion, human (liver) | 0.1 Dolichol, Human Liver Homolog [endoplasmic_reticulum] => 0.1 Dolichol, Human Liver Homolog [cytoplasm] | several | - | - | -
DOLK_L: Dolichol kinase, human (liver) | Cytidine-5'-Triphosphate + 0.1 Dolichol, Human Liver Homolog => Cytidine-5'-DIphosphate + 0.1 Dolichyl Phosphate + Proton | cytoplasm | - | - | -
UDPDOLPT_L: UDPglucose:dolichyl-phosphate beta-D-glucosyltransferase (liver) | 0.1 Dolichyl Phosphate + Uridine-5'-Diphosphate-Glucose => 0.1 Dolichyl Beta-D-Glucosyl Phosphate, Human Liver Homolog + Uridine Diphosphate | cytoplasm | - | Alg5 | -
DOLGLCP_Lter: Dolichyl beta-D-glucosyl phosphate flippase (liver) | 0.1 Dolichyl Beta-D-Glucosyl Phosphate, Human Liver Homolog [cytoplasm] => 0.1 Dolichyl Beta-D-Glucosyl Phosphate, Human Liver Homolog [endoplasmic_reticulum] | several | - | - | -
DOLGPP_Ler: Dolichyl-beta-D-glucosyl-phosphate dolichylphosphohydrolase (liver) | 0.1 Dolichyl Beta-D-Glucosyl Phosphate, Human Liver Homolog + Water => 0.1 Dolichyl Phosphate + D-Glucose + Proton | endoplasmic_reticulum | - | - | -
DOLPH_Ler: Dolichol-phosphate phosphohydrolase, human (liver) | 0.1 Dolichyl Phosphate + Water => 0.1 Dolichol, Human Liver Homolog + Orthophosphate | endoplasmic_reticulum | - | Alg10 | -
DOLP_Lter: Dolichol phosphate flippase (liver) | 0.1 Dolichyl Phosphate [endoplasmic_reticulum] => 0.1 Dolichyl Phosphate [cytoplasm] | several | - | - | -